Mannan Metabolism in an organism or community that the file does not name
Subsystem of SRR9274874.asm1 (Gibbons-Lab/2021_microbiome_course_data), a genome-scale metabolic model of an organism or community that the file does not name. It holds 7 reactions and 2 genes.
The model file names no subsystems; reactions are grouped by the subsystem or pathway that their identifiers have in BiGG, VMH, KEGG or MetaCyc, so a group may be only a fragment of its pathway.

1. Hydrolysis of galactomannan
   Galactomannan(n=4 repeat units mannose, alpha-1,4 man) + 3 H2O -> D-Galactose + 3 D-Mannose  (cytosol)
   Genes: k141_22_37 and k141_431_18

2. Hydrolysis of galactomannan
   Galactomannan(n=6 repeat units mannose, alpha-1,4 man) + 5 H2O -> 2 D-Galactose + 4 D-Mannose  (cytosol)
   Genes: k141_22_37 and k141_431_18

3. Hydrolysis of glucomannan
   Glucomannan (n=4 repeat units, glc beta-1,4 man) + 3 H2O -> D-Glucose + 3 D-Mannose  (cytosol)
   Genes: k141_22_37

4. Hydrolysis of glucomannan
   Glucomannan (n=6 repeat units, glc beta-1,4 man) + 5 H2O -> 2 D-Glucose + 4 D-Mannose  (cytosol)
   Genes: k141_22_37

5. Mannase
   H2O + Mannotetraose -> D-Mannose + Mannotriose (beta-1,4)  (cytosol)
   Genes: k141_22_37

6. Mannase
   H2O + Mannotriose (beta-1,4) -> D-Mannose + Mannobiose (beta-1,4)  (cytosol)
   Genes: k141_22_37

7. Mannase
   H2O + Mannobiose (beta-1,4) -> 2 D-Mannose  (cytosol)
   Genes: k141_22_37